One subsystem of Path2Models BMID000000141809, a genome-scale metabolic model of Pseudoalteromonas haloplanktis (strain TAC 125): 2 reactions and 4 genes.
The model assigns no subsystems; reactions are grouped by the KEGG pathway of their KEGG reaction, so a group may be only a fragment of its pathway. Arrows are two-way because the pipeline did not curate directions.

1. L-tyrosine:2-oxoglutarate aminotransferase, EC 2.6.1.1, 2.6.1.5, 2.6.1.57, 2.6.1.9
   2-oxoglutarate + L-tyrosine zwitterion ⇌ 3-(4-hydroxyphenyl)pyruvate + L-glutamate  (intracellular)
   Genes: PSHAa0956 or PSHAb0492
   KEGG R00734

2. Prephenate:NAD+ oxidoreductase(decarboxylating), EC 1.3.1.12, 1.3.1.43, 1.3.1.52
   prephenate + NAD(+) ⇌ NADH(2-) + CO(2) + 3-(4-hydroxyphenyl)pyruvate  (intracellular)
   Genes: PSHAa0949 or MetaCyc_GJIU_955_MONOMER
   KEGG R01728

Subsystem: Novobiocin biosynthesis